947033.5 (emmamglass/ProbioticsAndWomensHealth): Lysine degradation
Organism: Legionella steelei
5 reactions and 6 genes.
The model file names no subsystems; reactions are grouped by the subsystem or pathway that their identifiers have in BiGG, VMH, KEGG or MetaCyc, so a group may be only a fragment of its pathway.
Gene identifiers with a prefix, such as meku:HUW50_17495, appear to be sequence matches in KEGG and can belong to other species.

- Acetyl-CoA + N6-Hydroxy-L-lysine → N6-Acetyl-N6-hydroxylysine + CoA in the cytosol. Acetyl-CoA:N6-hydroxy-L-lysine 6-acetyltransferase (EC 2.3.1.102), encoded by meku:HUW50_17495.
- 5-Oxopentanoate + H2O + NAD ⇌ Glutarate + NADH + 2 H+ in the cytosol. glutarate-semialdehyde:NAD+ oxidoreductase (EC 1.2.1.20), encoded by mmw:Mmwyl1_1971 or lcj:NCTC11976_02147.
- L-Lysine ⇌ L-beta-Lysine in the cytosol. L-Lysine 2,3-aminomutase (EC 5.4.3.2), encoded by tgr:Tgr7_1231.
- L-Lysine + H+ → CO2 + Cadaverine in the cytosol. Lysine Decarboxylase (EC 4.1.1.18), encoded by lcj:NCTC11976_02922.
- gamma-butyrobetaine + O2 + 2-Oxoglutarate → D-Carnitine + CO2 + Succinate in the cytosol. 4-Trimethylammoniobutanoate,2-oxoglutarate:oxygen oxidoreductase (3-hydroxylating) (EC 1.14.11.1), encoded by kal:KALB_3391.